One subsystem of Bacteroides_36 (cgj-tang/MAMBO_MCMC_run), a genome-scale metabolic model of an organism or community that the file does not name: 7 reactions and 4 genes.
The model file names no subsystems; reactions are grouped by the subsystem or pathway that their identifiers have in BiGG, VMH, KEGG or MetaCyc, so a group may be only a fragment of its pathway.

1. 5-methyltetrahydrofolate:NADP+ oxidoreductase, EC 1.5.1.20
   NADP + 5-Methyltetrahydrofolate <-> NADPH + H+ + 5-10-Methylenetetrahydrofolate  (cytosol_0)
   Genes: kb|g.1754.peg.1510

2. 5-methyltetrahydrofolate:NAD+ oxidoreductase, EC 1.5.1.20
   NAD + 5-Methyltetrahydrofolate <-> NADH + H+ + 5-10-Methylenetetrahydrofolate  (cytosol_0)
   Genes: kb|g.1754.peg.1510

3. 5,10-methylenetetrahydrofolate:NADP+ oxidoreductase, EC 1.5.1.5
   NADP + 5-10-Methylenetetrahydrofolate <-> NADPH + 5-10-Methenyltetrahydrofolate  (cytosol_0)
   Genes: (kb|g.1754.peg.55) and (kb|g.1754.peg.55)

4. 5,10-Methenyltetrahydrofolate 5-hydrolase(decyclizing), EC 3.5.4.9
   H2O + 5-10-Methenyltetrahydrofolate <-> H+ + 10-Formyltetrahydrofolate  (cytosol_0)
   Genes: (kb|g.1754.peg.55) and (kb|g.1754.peg.55)

5. 5-Formyltetrahydrofolate cyclo-ligase (ADP-forming), EC 6.3.3.2
   ATP + 5-Formyltetrahydrofolate -> ADP + Phosphate + 5-10-Methenyltetrahydrofolate  (cytosol_0)
   Genes: kb|g.1754.peg.275

6. 5,6,7,8-Tetrahydrofolate:NADP+ oxidoreductase, EC 1.5.1.3
   NADP + Tetrahydrofolate <-> NADPH + H+ + Dihydrofolate  (cytosol_0)
   Genes: kb|g.1754.peg.1262

7. Dihydrofolate:NADP+ oxidoreductase, EC 1.5.1.3
   NADP + Dihydrofolate <-> NADPH + H+ + Folate  (cytosol_0)
   Genes: kb|g.1754.peg.1262

Subsystem: One carbon pool by folate